Alanine and aspartate metabolism in Staphylococcus aureus A8796
Subsystem of AGORA2 Staphylococcus aureus A8796, a genome-scale metabolic model of Staphylococcus aureus A8796, version 2.01. It holds 8 reactions and 9 genes.

- L-alanine + Water + Nicotinamide adenine dinucleotide → proton + Nicotinamide adenine dinucleotide - reduced + Ammonium + Pyruvate in the cytosol. L-alanine dehydrogenase (EC 1.4.1.1), encoded by 553577.3.673.peg or 553577.3.1128.peg.
- L-alanine ⇌ D-alanine in the cytosol. Alanine Racemase (EC 5.1.1.1), encoded by 553577.3.2639.peg.
- 2 D-alanine + ATP → ADP + D-Alanyl-D-alanine + proton + hydrogenphosphate in the cytosol. D-alanine--D-alanine ligase (EC 6.3.2.4), no gene assigned.
- N(omega)-(L-Arginino)succinate ⇌ L-arginine + Fumarate in the cytosol. Argininosuccinate Lyase (EC 4.3.2.1), encoded by 553577.3.1427_26.peg or 553577.3.2235_25.peg.
- L-aspartate + ATP + L-citrulline → AMP + N(omega)-(L-Arginino)succinate + proton + Diphosphate in the cytosol. Argininosuccinate Synthase (EC 6.3.4.5), encoded by 553577.3.1428_23.peg.
- L-aspartate + ATP + L-glutamine + Water → AMP + L-asparagine + L-glutamate + proton + Diphosphate in the cytosol. Asparagine Synthase (Glutamine-Hydrolysing) (EC 6.3.5.4), no gene assigned.
- L-asparagine + Water → L-aspartate + Ammonium in the cytosol. L-Asparagine Amidohydrolase / Cyanoamino Acid Metabolism / Nitrogen Metabolism Ec:3.5.1.1 Ec:3.5.1.38, encoded by 553577.3.712_15.peg.
- 2-Oxoglutarate + L-aspartate ⇌ L-glutamate + Oxaloacetate in the cytosol. Aspartate Transaminase (EC 2.6.1.1), encoded by 553577.3.2376.peg or 553577.3.782.peg.

Genes: 553577.3.673.peg, 553577.3.1128.peg, 553577.3.2639.peg, 553577.3.1427_26.peg, 553577.3.2235_25.peg, 553577.3.1428_23.peg, 553577.3.2376.peg, 553577.3.782.peg, 553577.3.712_15.peg